recon3d_qflux_pre190612 (kemplab/FBA-pipeline): Transport, golgi apparatus
Organism: Homo sapiens
116 reactions and 28 genes.

- Alpha-GalNac-Globoside [cytosol] <=> Alpha-GalNac-Globoside [Golgi apparatus]. Acgagbside Hs Intracellular Transport, no gene assigned. unknown mechanism for transport - however must get to other intracellular compartments (e.g. lysosome for degradation) NJ
- Type Iiia Glycolipid [Golgi apparatus] <=> Type Iiia Glycolipid [cytosol]. Blood Group Intracellular Transport, no gene assigned. unknown mechanism, however these blood groups need to make it to the extracellular surface of cells NJ
- Type Iiiab [Golgi apparatus] <=> Type Iiiab [cytosol]. Blood Group Intracellular Transport, no gene assigned. unknown mechanism, however these blood groups need to make it to the extracellular surface of cells NJ
- N-Acetyl-D-Galactosamine [Golgi apparatus] <=> N-Acetyl-D-Galactosamine [cytosol]. N-Acetyl-Galactosamine Intracellular Transport, no gene assigned. unknown mechanism - may be vesicular NJ
- Beta-GalNac-Globoside [cytosol] <=> Beta-GalNac-Globoside [Golgi apparatus]. Acgbgbside Hs Intracellular Transport, no gene assigned. unknown mechanism for transport - however must get to other intracellular compartments (e.g. lysosome for degradation) NJ
- Sialyl-(1,3)-Sialyl-(2,6)-Galactosylgloboside [cytosol] <=> Sialyl-(1,3)-Sialyl-(2,6)-Galactosylgloboside [Golgi apparatus]. Acn13Acngalgbside Hs Intracellular Transport, no gene assigned. PMID 8206147. unknown mechanism for transport - intracellular transport occurs, most details are unknown - see for example Varki glycobiology text or numerous reviews (PMID: 8206147) NJ
- Salyl-(2,3)-Sialyl-(2,6)-Galactosylgloboside [cytosol] <=> Salyl-(2,3)-Sialyl-(2,6)-Galactosylgloboside [Golgi apparatus]. Acn23Acngalgbside Intracellular Transport, no gene assigned. PMID 8206147. unknown mechanism for transport - intracellular transport occurs, most details are unknown - see for example Varki glycobiology text or numerous reviews (PMID: 8206147) NJ
- 3',8'-LD1 [Golgi apparatus] <=> 3',8'-LD1 [cytosol]. Blood Group Intracellular Transport, no gene assigned. unknown mechanism, however these blood groups need to make it to the extracellular surface of cells NJ
- Disialyl-Galactosylgloboside [cytosol] <=> Disialyl-Galactosylgloboside [Golgi apparatus]. Acnacngalgbside Hs Intracellular Transport, no gene assigned. PMID 8206147. unknown mechanism for transport - intracellular transport occurs, most details are unknown - see for example Varki glycobiology text or numerous reviews (PMID: 8206147) NJ
- Vi3Neuac-Nlc6Cer [Golgi apparatus] <=> Vi3Neuac-Nlc6Cer [cytosol]. Blood Group Intracellular Transport, no gene assigned. unknown mechanism, however these blood groups need to make it to the extracellular surface of cells NJ
- Acetate [cytosol] <=> Acetate [Golgi apparatus]. Acetate Transport, Golgi Apparatus, no gene assigned.
- N-Acylsphingosine [cytosol] <=> N-Acylsphingosine [Golgi apparatus]. Ceramide Transport Protein, encoded by CERT1. non-vesicular intracellular transport of ceramide
- D-Glucosyl-N-Acylsphingosine [cytosol] <=> D-Glucosyl-N-Acylsphingosine [Golgi apparatus]. Ceramide Transport Protein, encoded by CERT1. non-vesicular intracellular transport of glucocerebroside
- Choline Phosphate [cytosol] <=> Choline Phosphate [Golgi apparatus]. Choline Phosphate Intracellular Transport, no gene assigned. unknown mechanism for transport - no strong evidence to indicate further lysosomal or golgi metabolism NJ
- Choline [Golgi apparatus] <=> Choline [cytosol]. Choline Intracellular Transport, no gene assigned. unknown mechanism NJ
- CO2 [cytosol] <=> CO2 [Golgi apparatus]. CO2 Golgi Transport, no gene assigned.
- CoA [cytosol] <=> CoA [Golgi apparatus]. Transport of Coenzyme A (Diffusion), Golgi Apparatus, no gene assigned.
- Digalactosylceramidesulfate [cytosol] <=> Digalactosylceramidesulfate [Golgi apparatus]. Digalsgalside Hs Intracellular Transport, no gene assigned. PMID 8206147. unknown mechanism for transport - intracellular transport occurs, most details are unknown - see for example Varki glycobiology text or numerous reviews (PMID: 8206147) NJ
- Digalactosylceramide [cytosol] <=> Digalactosylceramide [Golgi apparatus]. Digalside Hs Intracellular Transport, no gene assigned. unknown mechanism for transport - however must get to other intracellular compartments (e.g. lysosome for degradation) NJ
- F1Alpha [Golgi apparatus] <=> F1Alpha [lysosome]. Transport of F1Alpha  (from Golgi to Lysosome), no gene assigned.
- Iii3Fuc-Nlc6Cer [Golgi apparatus] <=> Iii3Fuc-Nlc6Cer [cytosol]. Blood Group Intracellular Transport, no gene assigned. unknown mechanism, however these blood groups need to make it to the extracellular surface of cells NJ
- Lea Glycolipid [Golgi apparatus] <=> Lea Glycolipid [cytosol]. Blood Group Intracellular Transport, no gene assigned. unknown mechanism, however these blood groups need to make it to the extracellular surface of cells NJ
- (Gal)2 (GalNac)1 (Glc)1 (GlcNac)1 (LFuc)2 (Cer)1 [Golgi apparatus] <=> (Gal)2 (GalNac)1 (Glc)1 (GlcNac)1 (LFuc)2 (Cer)1 [cytosol]. Blood Group Intracellular Transport, no gene assigned. unknown mechanism, however these blood groups need to make it to the extracellular surface of cells NJ
- Iv3-A-Neuac,Iii3-A-Fuc-Nlc4Cer [Golgi apparatus] <=> Iv3-A-Neuac,Iii3-A-Fuc-Nlc4Cer [cytosol]. Blood Group Intracellular Transport, no gene assigned. unknown mechanism, however these blood groups need to make it to the extracellular surface of cells NJ
- Iv3-A-Neu5Ac,Iii4-A-Fuc-Lc4Cer [Golgi apparatus] <=> Iv3-A-Neu5Ac,Iii4-A-Fuc-Lc4Cer [cytosol]. Blood Group Intracellular Transport, no gene assigned. unknown mechanism, however these blood groups need to make it to the extracellular surface of cells NJ
- Ley Glycolipid [Golgi apparatus] <=> Ley Glycolipid [cytosol]. Blood Group Intracellular Transport, no gene assigned. unknown mechanism, however these blood groups need to make it to the extracellular surface of cells NJ
- V3Fuc,Iii3Fuc-Nlc6Cer [Golgi apparatus] <=> V3Fuc,Iii3Fuc-Nlc6Cer [cytosol]. Blood Group Intracellular Transport, no gene assigned. unknown mechanism, however these blood groups need to make it to the extracellular surface of cells NJ
- (Gal)4 (Glc)1 (GlcNac)3 (LFuc)3 (Cer)1 [Golgi apparatus] <=> (Gal)4 (Glc)1 (GlcNac)3 (LFuc)3 (Cer)1 [cytosol]. Blood Group Intracellular Transport, no gene assigned. unknown mechanism, however these blood groups need to make it to the extracellular surface of cells NJ
- (Gal)3 (Glc)1 (GlcNac)2 (LFuc)3 (Cer)1 [Golgi apparatus] <=> (Gal)3 (Glc)1 (GlcNac)2 (LFuc)3 (Cer)1 [cytosol]. Blood Group Intracellular Transport, no gene assigned. unknown mechanism, however these blood groups need to make it to the extracellular surface of cells NJ
- Leb Glycolipid [Golgi apparatus] <=> Leb Glycolipid [cytosol]. Blood Group Intracellular Transport, no gene assigned. unknown mechanism, however these blood groups need to make it to the extracellular surface of cells NJ
- Lacto-N-Fucopentaosyl Iii Ceramide [Golgi apparatus] <=> Lacto-N-Fucopentaosyl Iii Ceramide [cytosol]. Blood Group Intracellular Transport, no gene assigned. unknown mechanism, however these blood groups need to make it to the extracellular surface of cells NJ
- (Gal)3 (Glc)1 (GlcNac)1 (LFuc)2 (Cer)1 [Golgi apparatus] <=> (Gal)3 (Glc)1 (GlcNac)1 (LFuc)2 (Cer)1 [cytosol]. Blood Group Intracellular Transport, no gene assigned. unknown mechanism, however these blood groups need to make it to the extracellular surface of cells NJ
- Fucosyl Galactosylgloboside [cytosol] <=> Fucosyl Galactosylgloboside [Golgi apparatus]. Transport of Fucosyl Galactosylgloboside, Golgi Apparatus, no gene assigned. PMID 8206147. unknown mechanism for transport - intracellular transport occurs, most details are unknown - see for example Varki glycobiology text or numerous reviews (PMID: 8206147) NJ
- Gal-GlcNac-Gal Globoside [cytosol] <=> Gal-GlcNac-Gal Globoside [Golgi apparatus]. Transport of Gal-GlcNac-Gal Globoside, Golgi Apparatus, no gene assigned. PMID 8206147. unknown mechanism for transport - intracellular transport occurs, most details are unknown - see for example Varki glycobiology text or numerous reviews (PMID: 8206147) NJ
- (Gal)3 (Glc)1 (GlcNac)1 (LFuc)1 (Cer)1 [Golgi apparatus] <=> (Gal)3 (Glc)1 (GlcNac)1 (LFuc)1 (Cer)1 [cytosol]. Blood Group Intracellular Transport, no gene assigned. unknown mechanism, however these blood groups need to make it to the extracellular surface of cells NJ
- (Gal)4 (Glc)1 (GlcNac)2 (LFuc)1 (Cer)1 [Golgi apparatus] <=> (Gal)4 (Glc)1 (GlcNac)2 (LFuc)1 (Cer)1 [cytosol]. Blood Group Intracellular Transport, no gene assigned. unknown mechanism, however these blood groups need to make it to the extracellular surface of cells NJ
- (Gal)6 (Glc)1 (GlcNac)3 (LFuc)2 (Cer)1 [Golgi apparatus] <=> (Gal)6 (Glc)1 (GlcNac)3 (LFuc)2 (Cer)1 [cytosol]. Blood Group Intracellular Transport, no gene assigned. unknown mechanism, however these blood groups need to make it to the extracellular surface of cells NJ
- Gal-Gal-Gal-Gal-Gal-Glc-Cer [cytosol] <=> Gal-Gal-Gal-Gal-Gal-Glc-Cer [Golgi apparatus]. Transport of Gal-Gal-Gal-Gal-Gal-Glc-Cer, no gene assigned. PMID 8206147. unknown mechanism for transport - intracellular transport occurs, most details are unknown - see for example Varki glycobiology text or numerous reviews (PMID: 8206147) NJ
- Galactosyl Glucosyl Ceramide [cytosol] <=> Galactosyl Glucosyl Ceramide [Golgi apparatus]. Transport of Galactosyl Glucosyl Ceramide, no gene assigned. unknown mechanism for transport - however must get to other intracellular compartments (e.g. lysosome for degradation) NJ
- D-Galactosyl-N-Acylsphingosine [cytosol] <=> D-Galactosyl-N-Acylsphingosine [Golgi apparatus]. Galactocerebroside Intracellular Transport, no gene assigned. unknown mechanism for transport - not known if it is energy dependent or not, recycling and IC transport is important to get it to other areas of the cell NJ
- Gd1Beta [cytosol] <=> Gd1Beta [Golgi apparatus]. Transport of Gd1Beta, no gene assigned. PMID 8206147. unknown mechanism for transport - intracellular transport occurs, most details are unknown - see for example Varki glycobiology text or numerous reviews (PMID: 8206147) NJ
- Gd1C [cytosol] <=> Gd1C [Golgi apparatus]. Transport of Gd1C, no gene assigned. PMID 8206147. unknown mechanism for transport - intracellular transport occurs, most details are unknown - see for example Varki glycobiology text or numerous reviews (PMID: 8206147) NJ
- GDP [cytosol] <=> GDP [Golgi apparatus]. Transport of Guanosine-5'-Diphosphate, no gene assigned. unknown mechanism for transport - likely translocated, unknown transporter/mechanism though NJ
- H+ [cytosol] + GDP [cytosol] <=> H+ [Golgi apparatus] + GDP [Golgi apparatus]. HMR_7743, encoded by (XPO7) or (XPO6) or (KPNA6).
- D-Glucose [cytosol] <=> D-Glucose [Golgi apparatus]. Glucose Transport, Golgi Apparatus, encoded by SLC2A1.
- Gp1C Alpha [cytosol] <=> Gp1C Alpha [Golgi apparatus]. Transport of Gp1C Alpha, no gene assigned. PMID 8206147. unknown mechanism for transport - intracellular transport occurs, most details are unknown - see for example Varki glycobiology text or numerous reviews (PMID: 8206147) NJ
- Gp1C [cytosol] <=> Gp1C [Golgi apparatus]. Transport of Gp1C, no gene assigned. PMID 8206147. unknown mechanism for transport - intracellular transport occurs, most details are unknown - see for example Varki glycobiology text or numerous reviews (PMID: 8206147) NJ
- Gq1Balpha [cytosol] <=> Gq1Balpha [Golgi apparatus]. Transport of Gq1Balpha, no gene assigned. PMID 8206147. unknown mechanism for transport - intracellular transport occurs, most details are unknown - see for example Varki glycobiology text or numerous reviews (PMID: 8206147) NJ
- Gq1B [cytosol] <=> Gq1B [Golgi apparatus]. Transport of Gq1B, no gene assigned. PMID 8206147. unknown mechanism for transport - intracellular transport occurs, most details are unknown - see for example Varki glycobiology text or numerous reviews (PMID: 8206147) NJ
- Gt1A [cytosol] <=> Gt1A [Golgi apparatus]. Transport of Gt1A, no gene assigned. PMID 8206147. unknown mechanism for transport - intracellular transport occurs, most details are unknown - see for example Varki glycobiology text or numerous reviews (PMID: 8206147) NJ
- H2O [cytosol] <=> H2O [Golgi apparatus]. H2O Transport, Golgi Apparatus, no gene assigned.
- H+ [Golgi apparatus] <=> H+ [cytosol]. Proton Diffusion, Golgi Apparatus, no gene assigned.
- H+ [Golgi apparatus] + Potassium [cytosol] <=> H+ [cytosol] + Potassium [Golgi apparatus]. Potassium Transport via Proton Antiport, encoded by (SLC9A8) or (SLC9A7).
- D-Mannose [Golgi apparatus] => D-Mannose [cytosol]. Mannose Efflux from Golgi Apparatus, no gene assigned.
- Sodium [cytosol] + H+ [Golgi apparatus] <=> H+ [cytosol] + Sodium [Golgi apparatus]. Sodium Proton Antiporter (H:Na Is 1:1), encoded by (SLC9A8) or (SLC9A7).
- 9-O-Acetylated Gd3 [cytosol] <=> 9-O-Acetylated Gd3 [Golgi apparatus]. Transport of 9-O-Acetylated Gd3, Golgi Apparatus, no gene assigned. PMID 8206147. unknown mechanism for transport - intracellular transport occurs, most details are unknown - see for example Varki glycobiology text or numerous reviews (PMID: 8206147) NJ
- 9-O-Acetylated Gt3 [cytosol] <=> 9-O-Acetylated Gt3 [Golgi apparatus]. Transport of 9-O-Acetylated Gt3, Golgi Apparatus, no gene assigned. PMID 8206147. unknown mechanism for transport - intracellular transport occurs, most details are unknown - see for example Varki glycobiology text or numerous reviews (PMID: 8206147) NJ
- Phosphatidate [cytosol] <=> Phosphatidate [Golgi apparatus]. Phosphatidate Scramblase, no gene assigned.
- 3'-Phosphoadenylyl Sulfate [cytosol] <=> 3'-Phosphoadenylyl Sulfate [Golgi apparatus]. 3'-Phosphoadenylyl Sufate Golgi Transport, encoded by SLC35B2.
- Adenosine 3,5-Bismonophosphate [Golgi apparatus] => Adenosine 3,5-Bismonophosphate [cytosol]. Adenosine 3', 5'-Bisphosphate Golgi Transport, no gene assigned.
- Phosphatidylcholine [cytosol] <=> Phosphatidylcholine [Golgi apparatus]. Phosphatidylcholine Scramblase, no gene assigned.
- Phosphatidylethanolamine [cytosol] <=> Phosphatidylethanolamine [Golgi apparatus]. Phosphatidylethanolamine Scramblase, no gene assigned.
- Orthophosphate [Golgi apparatus] => Orthophosphate [cytosol]. Phosphate Transport, Golgi Apparatus, no gene assigned.
- Phosphatidylserine [cytosol] <=> Phosphatidylserine [Golgi apparatus]. Phosphatidylserine Scramblase, no gene assigned.
- Protein-Linked Serine Or Threonine Residue (O-Glycosylation Site) [Golgi apparatus] <=> Protein-Linked Serine Or Threonine Residue (O-Glycosylation Site) [lysosome]. Ser/Thr Transport (from Golgi to Lysosome), no gene assigned.
- Sulfatide Galactocerebroside [cytosol] <=> Sulfatide Galactocerebroside [Golgi apparatus]. Transport of Sulfatide Galactocerebroside, no gene assigned. unknown mechanism for transport - however must get to other intracellular compartments (e.g. lysosome for degradation) NJ
- Sphingomyelin [cytosol] <=> Sphingomyelin [Golgi apparatus]. Sphingomyelin Intracellular Transport, no gene assigned. unknown mechanism for transport - however must get to other intracellular compartments (e.g. lysosome for degradation) NJ
- Uridine-5'-Diphosphate-D-Galactose [cytosol] => Uridine-5'-Diphosphate-D-Galactose [Golgi apparatus]. UDPgalactose Transport, Golgi Apparatus, no gene assigned.
- Uridine-5'-Diphosphate-D-Galactose [cytosol] + Uridine-5'-Monophosphate [Golgi apparatus] <=> Uridine-5'-Diphosphate-D-Galactose [Golgi apparatus] + Uridine-5'-Monophosphate [cytosol]. UDP-Gal Golgi Transport via CMP Antiport, encoded by SLC35A2.
- Uridine-5'-Diphosphate-Glucuronate [Golgi apparatus] + Uridine-5'-Monophosphate [cytosol] <=> Uridine-5'-Diphosphate-Glucuronate [cytosol] + Uridine-5'-Monophosphate [Golgi apparatus]. UDPglca Golgi Transport via UMP Antiport, no gene assigned.
- Uridine-5'-Diphosphate-Glucose [cytosol] + Uridine-5'-Monophosphate [Golgi apparatus] <=> Uridine-5'-Monophosphate [cytosol] + Uridine-5'-Diphosphate-Glucose [Golgi apparatus]. UDP-Glc Golgi Transport via CMP Antiport, encoded by (SLC35D2) or (SLC35A3) or (SLC35B4).
- Uridine-5'-Monophosphate [Golgi apparatus] + Uridine-5'-Diphosphate-Alpha-D-Xylose [cytosol] <=> Uridine-5'-Monophosphate [cytosol] + Uridine-5'-Diphosphate-Alpha-D-Xylose [Golgi apparatus]. UDP-Xyl Golgi Transport via CMP Antiport, encoded by SLC35B4.
- Uridine-5'-Monophosphate [Golgi apparatus] + Uridine-5'-Diphosphate-N-Acetyl-D-Galactosamine [cytosol] <=> Uridine-5'-Diphosphate-N-Acetyl-D-Galactosamine [Golgi apparatus] + Uridine-5'-Monophosphate [cytosol]. UDP-Galnac Golgi Transport via CMP Antiport, encoded by SLC35A2.
- Uridine-5'-Diphosphate-N-Acetyl-Alpha-D-Glucosamine [cytosol] + Uridine-5'-Monophosphate [Golgi apparatus] <=> Uridine-5'-Diphosphate-N-Acetyl-Alpha-D-Glucosamine [Golgi apparatus] + Uridine-5'-Monophosphate [cytosol]. UDP-GlcNac Golgi Transport via CMP Antiport, encoded by SLC35D2.
- Uridine-5'-Monophosphate [cytosol] => Uridine-5'-Monophosphate [Golgi apparatus]. HMR_0917, no gene assigned.
- Xyl-L-Ser (Protein) [endoplasmic reticulum] => Xyl-L-Ser (Protein) [Golgi apparatus]. Xyl-L-Ser (Protein) Transport from Endoplasmic Reticulum to Golgi Apparatus, no gene assigned. PMID 8496172. immunocytochemistry, subcellular fractionation, and electron microscopy have demonstrated that xylosylation begins in the ER and continues in the early Golgi [Kearns, J Biol Chem 1993] PMID: 8496172 NCD
- GlcNac-Alpha-1,4-Core 1 [Golgi apparatus] <=> GlcNac-Alpha-1,4-Core 1 [cytosol]. Transport of gncore  1, Golgi Apparatus, no gene assigned.
- GlcNac-Alpha-1,4-Core 2 [Golgi apparatus] <=> GlcNac-Alpha-1,4-Core 2 [cytosol]. Transport of gncore  2, Golgi Apparatus, no gene assigned.
- Diglyceride [Golgi apparatus] => Diglyceride [cytosol]. Diacylglycerol Golgi Export, no gene assigned.
- Phytoceramide [cytosol] => Phytoceramide [Golgi apparatus]. Phytoceramide Transport, Golgi Apparatus, no gene assigned.
- Sphinganine [cytosol] <=> Sphinganine [Golgi apparatus]. Sphinganine Intracellular Transport, no gene assigned.
- Sphingosine [cytosol] <=> Sphingosine [Golgi apparatus]. Sphingosine Intracellular Transport, no gene assigned.
- Dihydroceramide [cytosol] => Dihydroceramide [Golgi apparatus]. Dihydroceramide Transport, Golgi Apparatus, no gene assigned.
- Phytosphingosine [Golgi apparatus] => Phytosphingosine [cytosol]. Phytosphingosine Transport, from Golgi to Cytosol (Flippase?), no gene assigned.
- R Total [cytosol] <=> R Total [Golgi apparatus]. Fatty Acid Intracellular Transport, no gene assigned.
- N-Acetylneuraminosyl-D-Galactosyl-N-Acetyl-D-Galactosaminyl-(N-Acetylneuraminosyl)-D-Galactosyl-D-Glucosylceramide Dianion [Golgi apparatus] => N-Acetylneuraminosyl-D-Galactosyl-N-Acetyl-D-Galactosaminyl-(N-Acetylneuraminosyl)-D-Galactosyl-D-Glucosylceramide Dianion [cytosol]. Transport of Gd1A, no gene assigned.
- ATP [cytosol] + ADP [Golgi apparatus] => ADP [cytosol] + ATP [Golgi apparatus]. ADP/ATP Transporter, Golgi, no gene assigned.
- Cytidine-5'-Diphosphate-Ethanolamine [cytosol] <=> Cytidine-5'-Diphosphate-Ethanolamine [Golgi apparatus]. HMR_0652, no gene assigned.
- D-Sorbitol [cytosol] <=> D-Sorbitol [Golgi apparatus]. HMR_4313, encoded by (COPE) or (COPA) or (COPB1) or (COPG1) or (COPG2) or (ARCN1) or (COPB2).
- Oxygen [cytosol] <=> Oxygen [Golgi apparatus]. HMR_4902, no gene assigned.
- Disialyl-T Antigen [Golgi apparatus] => Disialyl-T Antigen [cytosol]. HMR 4955, no gene assigned.
- 1-Phosphatidyl-1D-Myo-Inositol [cytosol] <=> 1-Phosphatidyl-1D-Myo-Inositol [Golgi apparatus]. HMR_6577, no gene assigned.
- ATP [Golgi apparatus] <=> ATP [cytosol]. HMR_6578, encoded by (COPE) or (COPA) or (COPB1) or (COPG1) or (COPG2) or (ARCN1) or (COPB2).
- (Gal)1 (GalNAc)1 (GlcNAc)1 (Ser/Thr)1 [Golgi apparatus] => (Gal)1 (GalNAc)1 (GlcNAc)1 (Ser/Thr)1 [extracellular space]. HMR 7182, no gene assigned.
- (GlcNAc)7 (Man)3 (Asn)1 [Golgi apparatus] => (GlcNAc)7 (Man)3 (Asn)1 [extracellular space]. HMR 7330, no gene assigned.
- Protein-Linked Serine Residue (Glycosaminoglycan Attachment Site) [cytosol] <=> Protein-Linked Serine Residue (Glycosaminoglycan Attachment Site) [Golgi apparatus]. HMR 7431, no gene assigned.
- Protein-Linked Serine Residue (Glycosaminoglycan Attachment Site) [Golgi apparatus] <=> Protein-Linked Serine Residue (Glycosaminoglycan Attachment Site) [lysosome]. HMR 7432, no gene assigned.
- Uridine-5'-Diphosphate-N-Acetyl-Alpha-D-Glucosamine [cytosol] => Uridine-5'-Diphosphate-N-Acetyl-Alpha-D-Glucosamine [Golgi apparatus]. HMR_7435, no gene assigned.
- Sialyl-Tn Antigen [Golgi apparatus] => Sialyl-Tn Antigen [cytosol]. HMR 7437, no gene assigned.
- L-Citrulline [cytosol] <=> L-Citrulline [Golgi apparatus]. HMR_7759, encoded by SFXN3.
- Dopamine [cytosol] <=> Dopamine [Golgi apparatus]. HMR_7761, encoded by SLC29A4.
- 3,5-Cyclic Guanosine Monophosphate [cytosol] <=> 3,5-Cyclic Guanosine Monophosphate [Golgi apparatus]. HMR 8084, no gene assigned.
- 3,5-Cyclic Adenosine Monophosphate [cytosol] <=> 3,5-Cyclic Adenosine Monophosphate [Golgi apparatus]. HMR 8086, no gene assigned.
- Zinc [cytosol] => Zinc [Golgi apparatus]. HMR_9199, encoded by (SLC30A7) or (SLC30A6).
- AMP [Golgi apparatus] <=> AMP [cytosol]. HMR 9665, no gene assigned.
- Phosphatidate-Ld-Pc-Pool [Golgi apparatus] => Phosphatidate-Ld-Pc-Pool [cytosol]. HMR_9666, no gene assigned.
- ((N-Acetyl-D-Glucosaminyl)5-(Alpha-D-Mannosyl)2-Beta-D-Mannosyl-Diacetylchitobiosyl)-L-Asparagine (Protein) [Golgi apparatus] <=> ((N-Acetyl-D-Glucosaminyl)5-(Alpha-D-Mannosyl)2-Beta-D-Mannosyl-Diacetylchitobiosyl)-L-Asparagine (Protein) [cytosol]. HMR 9667, no gene assigned.
- Core 5 [Golgi apparatus] <=> Core 5 [cytosol]. HMR 9669, no gene assigned.
- Core 7 [Golgi apparatus] <=> Core 7 [cytosol]. HMR 9670, no gene assigned.
- Core 8 [Golgi apparatus] <=> Core 8 [cytosol]. HMR 9671, no gene assigned.
- H2O [cytosol] + ATP [cytosol] + Cholesterol [Golgi apparatus] => H+ [cytosol] + ADP [cytosol] + Orthophosphate [cytosol] + Cholesterol [cytosol]. Cholesterol Efflux (ATP Depedent), Golgi Apparatus, encoded by ABCA1.
- Cholesterol [cytosol] <=> Cholesterol [Golgi apparatus]. HMR 1916, encoded by (HDLBP) or (NPC1).
- Cytidine 5'-Monophosphate [Golgi apparatus] + Cytidine-5'-Monophosphate-N-Acetyl-Beta-Neuraminate [cytosol] <=> Cytidine 5'-Monophosphate [cytosol] + Cytidine-5'-Monophosphate-N-Acetyl-Beta-Neuraminate [Golgi apparatus]. Transport of Cytidine-5'-Monophosphate-N-Acetyl-Beta-Neuraminate via CMP Antiport, Golgi Apparatus, encoded by SLC35A1.
- Cytidine 5'-Monophosphate [cytosol] <=> Cytidine 5'-Monophosphate [Golgi apparatus]. HMR_0717, no gene assigned.
- Guanosine-5'-Diphosphate-L-Fucose [cytosol] + Guanosine-5'-Monophosphate [Golgi apparatus] <=> Guanosine-5'-Diphosphate-L-Fucose [Golgi apparatus] + Guanosine-5'-Monophosphate [cytosol]. Transport of Guanosine-5'-Diphosphate-L-Fucose via CMP Antiport, Golgi Apparatus, encoded by SLC35C1.
- Guanosine-5'-Monophosphate [cytosol] <=> Guanosine-5'-Monophosphate [Golgi apparatus]. Transport of GMP, Golgi Apparatus, no gene assigned.